Fatty acid desaturation (even-chain) in Homo sapiens
Subsystem of blankName (saracardoso/Metabolic_Models), a genome-scale metabolic model of Homo sapiens. It holds 12 reactions and 6 genes.

- H+ + myristoyl-CoA + NADPH + O2 => (9E)-tetradecenoyl-CoA + 2 H2O + NADP+ in the cytosol. MAR02281 (EC 1.14.19.1), encoded by SCD or SCD5.
- H+ + myristoyl-CoA + NADPH + O2 => (7Z)-tetradecenoyl-CoA + 2 H2O + NADP+ in the cytosol. MAR02282 (EC 1.14.19.1), encoded by SCD or SCD5.
- H+ + myristoyl-CoA + NADPH + O2 => 5-tetradecenoyl-CoA + 2 H2O + NADP+ in the cytosol. MAR02284 (EC 1.14.19.1), encoded by SCD or SCD5.
- H+ + NADPH + O2 + palmitoyl-CoA => 2 H2O + NADP+ + palmitoleoyl-CoA in the cytosol. MAR02286 (EC 1.14.19.1), encoded by SCD or SCD5.
- H+ + NADPH + O2 + palmitoyl-CoA => 7-hexadecenoyl-CoA + 2 H2O + NADP+ in the cytosol. MAR02287 (EC 1.14.19.1), encoded by SCD or SCD5.
- H+ + NADPH + O2 + stearoyl-CoA => (13Z)-octadecenoyl-CoA + 2 H2O + NADP+ in the cytosol. MAR02292 (EC 1.14.19.1), encoded by SCD or SCD5.
- H+ + NADPH + O2 + stearoyl-CoA => cis-vaccenoyl-CoA + 2 H2O + NADP+ in the cytosol. MAR02293 (EC 1.14.19.1), encoded by SCD or SCD5.
- H+ + NADPH + O2 + stearoyl-CoA => 2 H2O + NADP+ + oleoyl-CoA in the cytosol. MAR02294 (EC 1.14.19.1), encoded by SCD or SCD5 or FADS6.
- H+ + NADPH + O2 + oleoyl-CoA => (6Z,9Z)-octadecadienoyl-CoA + 2 H2O + NADP+ in the cytosol. MAR02359 (EC 1.14.19.-), encoded by FADS2 or FADS1 or FADS3. Closed in the default model.
- H+ + NADPH + O2 + stearoyl-CoA => (9E)-octadecenoyl-CoA + 2 H2O + NADP+ in the cytosol. MAR02295 (EC 1.14.19.1), encoded by SCD or SCD5.
- H+ + NADPH + O2 + stearoyl-CoA => (7Z)-octadecenoyl-CoA + 2 H2O + NADP+ in the cytosol. MAR02296 (EC 1.14.19.1), encoded by SCD or SCD5.
- (8Z,11Z)-eicosadienoyl-CoA + H+ + NADPH + O2 => (5Z,8Z,11Z)-eicosatrienoyl-CoA + 2 H2O + NADP+ in the cytosol. MAR02365 (EC 1.14.19.-), encoded by FADS2 or FADS1 or FADS3. Closed in the default model.